# Cyanoamino acid metabolism - Serratia fonticola DSM 4576
KEGG pathway sfw00460
Organism: Serratia fonticola DSM 4576 (Prokaryotes > Bacteria > Enterobacteria > Serratia)
Genes are placed on KEGG's reference pathway by orthology. The organism may not use every step.
Class: Metabolism > Metabolism of other amino acids

Reactions
L-Aspartate => L-Asparagine. ATP + L-Aspartate + Ammonia <=> AMP + Diphosphate + L-Asparagine (R00483, EC 6.3.1.1). Catalysed by aspartate--ammonia ligase: WN53_07705.
L-Asparagine => L-Aspartate. L-Asparagine + H2O <=> L-Aspartate + Ammonia (R00485, EC 3.5.1.1). Catalysed by L-asparaginase: WN53_06980, ansB (WN53_17795), ansA (WN53_22345); L-asparaginase / beta-aspartyl-peptidase: WN53_16985.
3-Cyano-L-alanine => gamma-Glutamyl-beta-cyanoalanine. 3-Cyano-L-alanine + L-Glutamate <=> gamma-Glutamyl-beta-cyanoalanine + H2O (R03970, EC 2.3.2.2). Catalysed by gamma-glutamyltranspeptidase / glutathione hydrolase: WN53_14105.
3-Aminopropiononitrile => gamma-Glutamyl-beta-aminopropiononitrile. 3-Aminopropiononitrile + L-Glutamate <=> gamma-Glutamyl-beta-aminopropiononitrile + H2O (R03971, EC 2.3.2.2). Catalysed by gamma-glutamyltranspeptidase / glutathione hydrolase: WN53_14105.
Dhurrin => (S)-4-Hydroxymandelonitrile. Dhurrin + H2O <=> (S)-4-Hydroxymandelonitrile + beta-D-Glucose (R10035, EC 3.2.1.21). Catalysed by beta-glucosidase: WN53_16280, WN53_21155, WN53_10815.
Glycine <=> L-Serine. 5,10-Methylenetetrahydrofolate + Glycine + H2O <=> Tetrahydrofolate + L-Serine (R00945, EC 2.1.2.1). Catalysed by glycine hydroxymethyltransferase: WN53_00845.
Prunasin => Mandelonitrile. Prunasin + H2O <=> Mandelonitrile + D-Glucose (R02558, EC 3.2.1.21). Catalysed by beta-glucosidase: WN53_16280, WN53_21155, WN53_10815.
Amygdalin => Prunasin. Prunasin + D-Glucose <=> Amygdalin + H2O (R02985, EC 3.2.1.21). Catalysed by beta-glucosidase: WN53_16280, WN53_21155, WN53_10815.
Lotaustralin => (2R)-2-Hydroxy-2-methylbutanenitrile. Lotaustralin + H2O <=> (2R)-2-Hydroxy-2-methylbutanenitrile + beta-D-Glucose (R10039, EC 3.2.1.21). Catalysed by beta-glucosidase: WN53_16280, WN53_21155, WN53_10815.
Linamarin => Acetone cyanohydrin. Linamarin + H2O <=> Acetone cyanohydrin + beta-D-Glucose (R10040, EC 3.2.1.21). Catalysed by beta-glucosidase: WN53_16280, WN53_21155, WN53_10815.
